A KEGG organism pathway
Organism: Cereibacter azotoformans (Prokaryotes > Bacteria > Alphaproteobacteria > Cereibacter) (part 2 of 2)
Projected from a reference pathway through KEGG orthologs, so not all of it need apply to this organism.

[Further reactions]
* Oxaloacetate <=> Phosphoenolpyruvate. ATP + Oxaloacetate <=> ADP + Phosphoenolpyruvate + CO2 (R00341, EC 4.1.1.49). Catalysed by phosphoenolpyruvate carboxykinase (ATP): LV780_11780.
* Sulfate <=> Adenylyl sulfate. ATP + Sulfate <=> Diphosphate + Adenylyl sulfate (R00529, EC 2.7.7.4). Catalysed by sulfate adenylyltransferase: LV780_01085.
* 3'-Phosphoadenylyl sulfate <=> Sulfite. Thioredoxin + 3'-Phosphoadenylyl sulfate <=> Thioredoxin disulfide + Sulfite + Adenosine 3',5'-bisphosphate (R02021, EC 1.8.4.8). Catalysed by phosphoadenosine phosphosulfate reductase: LV780_01475.
* Sulfite <=> Hydrogen sulfide. Hydrogen sulfide + 3 NADP+ + 3 H2O <=> Sulfite + 3 NADPH + 3 H+ (R00858, EC 1.8.1.2). Catalysed by sulfite reductase (NADPH) hemoprotein beta-component: LV780_01480.
* 2-Oxo-2,3-dihydrofuran-5-acetate <=> 3-Oxoadipate. 2-Oxo-2,3-dihydrofuran-5-acetate + H2O <=> 3-Oxoadipate (R02991, EC 3.1.1.24). Catalysed by 3-oxoadipate enol-lactonase: pcaD (LV780_10135).
* Methanol <=> Formaldehyde. Methanol + 2 Ferricytochrome cL <=> Formaldehyde + 2 Ferrocytochrome cL + 2 H+ (R01146, EC 1.1.2.10). Catalysed by lanthanide-dependent methanol dehydrogenase: LV780_08620.
* Thiosulfate <=> Sulfate. Thiosulfate + 5 H2O + 8 Ferricytochrome c <=> 2 Sulfate + 8 Ferrocytochrome c + 10 H+ (R10151). Catalysed by L-cysteine S-thiosulfotransferase: soxA (LV780_16095); L-cysteine S-thiosulfotransferase: soxX (LV780_16080); S-sulfosulfanyl-L-cysteine sulfohydrolase: soxB (LV780_16100); sulfane dehydrogenase subunit SoxC: soxC (LV780_16105); sulfur-oxidizing protein SoxY: LV780_08560, soxY (LV780_16085); sulfur-oxidizing protein SoxZ: soxZ (LV780_16090).
* Hydrogen sulfide <=> Sulfur. Hydrogen sulfide + 2 Ferricytochrome c <=> Sulfur + 2 Ferrocytochrome c + 2 H+ (R09499, EC 1.8.2.3). Catalysed by sulfide dehydrogenase [flavocytochrome c] flavoprotein chain: LV780_16115.
* (Z)-But-2-ene-1,2,3-tricarboxylate <=> (2S,3R)-3-Hydroxybutane-1,2,3-tricarboxylate. (2S,3R)-3-Hydroxybutane-1,2,3-tricarboxylate <=> (Z)-But-2-ene-1,2,3-tricarboxylate + H2O (R04425, EC 4.2.1.99). Catalysed by aconitate hydratase A / 2-methylisocitrate dehydratase: acnA.
* Acetaldehyde <=> Acetate. Acetaldehyde + NAD+ + H2O <=> Acetate + NADH + H+ (R00710, EC 1.2.1.3). Catalysed by aldehyde dehydrogenase (NAD+): LV780_13405, LV780_19070.
* Acetylene <=> Ethylene. Acetylene + Reduced ferredoxin + 2 H+ + ATP + H2O <=> Ethylene + Oxidized ferredoxin + ADP + Orthophosphate (R05496, EC 1.18.6.1). Catalysed by nitrogenase molybdenum-iron protein alpha chain: nifD (LV780_05880); nitrogenase iron protein NifH: nifH (LV780_05875), LV780_16710; nitrogenase molybdenum-iron protein beta chain: nifK (LV780_05885), LV780_16720.
* Glycolate <=> Glyoxylate. Glycolate + NADP+ <=> Glyoxylate + NADPH + H+ (R00465, EC 1.1.1.79). Catalysed by glyoxylate/hydroxypyruvate reductase: LV780_09170.
* Glycolate <=> Glyoxylate. Glycolate + Oxygen <=> Glyoxylate + Hydrogen peroxide (R00475, EC 1.1.3.15). Catalysed by glycolate dehydrogenase FAD-linked subunit: LV780_00850; glycolate dehydrogenase FAD-binding subunit: LV780_00855; glycolate dehydrogenase iron-sulfur subunit: glcF (LV780_00860).
* Glycolate <=> Glyoxylate. Glycolate + Acceptor <=> Glyoxylate + Reduced acceptor (R00476, EC 1.1.99.14). Catalysed by glycolate dehydrogenase FAD-linked subunit: LV780_00850; glycolate dehydrogenase FAD-binding subunit: LV780_00855; glycolate dehydrogenase iron-sulfur subunit: glcF.
* Glycolate <=> Glyoxylate. Glycolate + NAD+ <=> Glyoxylate + NADH + H+ (R00717, EC 1.1.1.26). Catalysed by glyoxylate reductase: LV780_09840.
* Succinate <=> Succinyl-CoA. Succinyl-CoA + Acetate <=> Acetyl-CoA + Succinate (R10343, EC 2.8.3.18). Catalysed by succinyl-CoA:acetate CoA-transferase: LV780_09820.
* (S)-Malate <=> Glyoxylate. (S)-Malate + CoA <=> Acetyl-CoA + H2O + Glyoxylate (R00472, EC 2.3.3.9). Catalysed by malate synthase: LV780_12230.
* Pyruvate <=> Phosphoenolpyruvate. ATP + Pyruvate <=> ADP + Phosphoenolpyruvate (R00200, EC 2.7.1.40). Catalysed by pyruvate kinase: pyk (LV780_11375).
* Pyruvate <=> Acetyl-CoA. Pyruvate + CoA + NAD+ <=> Acetyl-CoA + CO2 + NADH + H+ (R00209, EC 1.2.1.104). Catalysed by pyruvate dehydrogenase E1 component subunit alpha: pdhA (LV780_05110); pyruvate dehydrogenase E1 component subunit beta: LV780_05105; dihydrolipoyl dehydrogenase: lpdA (LV780_00375), lpdA (LV780_08110); pyruvate dehydrogenase E2 component (dihydrolipoyllysine-residue acetyltransferase): LV780_05100.
* Pyruvate + Succinate semialdehyde <=> 2,4-Dihydroxyhept-2-enedioate. Succinate semialdehyde + Pyruvate <=> 2,4-Dihydroxyhept-2-enedioate (R01647, EC 4.1.2.52). Catalysed by 4-hydroxy-2-oxoheptanedioate aldolase: LV780_06955.
* Succinate semialdehyde <=> Succinate. Succinate semialdehyde + NAD+ + H2O <=> Succinate + NADH + H+ (R00713, EC 1.2.1.16). Catalysed by succinate-semialdehyde dehydrogenase / glutarate-semialdehyde dehydrogenase: LV780_00875.
* Succinate semialdehyde <=> Succinate. Succinate semialdehyde + NADP+ + H2O <=> Succinate + NADPH + H+ (R00714, EC 1.2.1.16, 1.2.1.79). Catalysed by succinate-semialdehyde dehydrogenase / glutarate-semialdehyde dehydrogenase: LV780_00875.
* (S)-3-Hydroxybutanoyl-CoA <=> Acetoacetyl-CoA. (S)-3-Hydroxybutanoyl-CoA + NADP+ <=> Acetoacetyl-CoA + NADPH + H+ (R01976, EC 1.1.1.157). Catalysed by 3-hydroxybutyryl-CoA dehydrogenase: LV780_11745.
* Adipyl-CoA <=> 5-Carboxy-2-pentenoyl-CoA. Adipyl-CoA + FAD <=> 5-Carboxy-2-pentenoyl-CoA + FADH2 (R06943, EC 1.3.99.-). Catalysed by acyl-CoA dehydrogenase: LV780_06995.
* L-Glutamate <=> L-Glutamine. 2 L-Glutamate + NADP+ <=> L-Glutamine + 2-Oxoglutarate + NADPH + H+ (R00114, EC 1.4.1.13). Catalysed by glutamate synthase (NADPH) large chain: gltB; glutamate synthase (NADPH) small chain: LV780_14140.
* L-Glutamate <=> 2-Oxoglutarate. L-Glutamate + NAD+ + H2O <=> 2-Oxoglutarate + Ammonia + NADH + H+ (R00243, EC 1.4.1.3). Catalysed by glutamate dehydrogenase (NAD(P)+): LV780_03480.
* 2-Oxoglutarate <=> Succinyl-CoA. 2-Oxoglutarate + CoA + NAD+ <=> Succinyl-CoA + CO2 + NADH + H+ (R08549, EC 1.2.1.105). Catalysed by 2-oxoglutarate dehydrogenase E1 component: LV780_00390; dihydrolipoyl dehydrogenase: lpdA; 2-oxoglutarate dehydrogenase E2 component (dihydrolipoamide succinyltransferase): odhB (LV780_00385).
* 4-Aminobutanoate <=> Succinate semialdehyde. 4-Aminobutanoate + Pyruvate <=> Succinate semialdehyde + L-Alanine (R10178, EC 2.6.1.96). Catalysed by 4-aminobutyrate---pyruvate transaminase: LV780_15100.
* L-Glutamate <=> L-Glutamyl-tRNA(Glu). tRNA(Glu) + L-Glutamate + ATP <=> L-Glutamyl-tRNA(Glu) + Diphosphate + AMP (R05578, EC 6.1.1.17). Catalysed by glutamyl-tRNA synthetase: gltX (LV780_01700), gltX (LV780_12165).
* (S)-4-Amino-5-oxopentanoate <=> 5-Aminolevulinate. 5-Aminolevulinate <=> (S)-4-Amino-5-oxopentanoate (R02272, EC 5.4.3.8). Catalysed by glutamate-1-semialdehyde 2,1-aminomutase: LV780_12620.
* 5-Aminolevulinate <=> Porphobilinogen. 2 5-Aminolevulinate <=> Porphobilinogen + 2 H2O (R00036, EC 4.2.1.24). Catalysed by porphobilinogen synthase: hemB (LV780_06730).
* Porphobilinogen <=> Hydroxymethylbilane. 4 Porphobilinogen + H2O <=> Hydroxymethylbilane + 4 Ammonia (R00084, EC 2.5.1.61). Catalysed by hydroxymethylbilane synthase: hemC (LV780_02460).
* Hydroxymethylbilane <=> Uroporphyrinogen III. Hydroxymethylbilane <=> Uroporphyrinogen III + H2O (R03165, EC 4.2.1.75). Catalysed by uroporphyrinogen-III synthase: LV780_13325, LV780_21450.
* Uroporphyrinogen III <=> Precorrin 2. 2 S-Adenosyl-L-methionine + Uroporphyrinogen III <=> 2 S-Adenosyl-L-homocysteine + Precorrin 2 (R03194, EC 2.1.1.107). Catalysed by uroporphyrin-III C-methyltransferase: cobA (LV780_01490), cobA (LV780_06885).
* 3-Phospho-D-glycerate <=> 3-Phosphonooxypyruvate. 3-Phospho-D-glycerate + NAD+ <=> 3-Phosphonooxypyruvate + NADH + H+ (R01513, EC 1.1.1.95). Catalysed by D-3-phosphoglycerate dehydrogenase / 2-oxoglutarate reductase: serA (LV780_00045), LV780_09145.
* D-Ribose 5-phosphate <=> 5-Phospho-alpha-D-ribose 1-diphosphate. ATP + D-Ribose 5-phosphate <=> AMP + 5-Phospho-alpha-D-ribose 1-diphosphate (R01049, EC 2.7.6.1). Catalysed by ribose-phosphate pyrophosphokinase: LV780_09895, prs (LV780_17725).
* D-Lysine <=> 6-Amino-2-oxohexanoate. D-Lysine + 2-Oxo acid <=> 6-Amino-2-oxohexanoate + D-Amino acid (R02851, EC 2.6.1.21). Catalysed by D-alanine transaminase: LV780_11365.
* L-Serine <=> O-Acetyl-L-serine. L-Serine + Acetyl-CoA <=> O-Acetyl-L-serine + CoA (R00586, EC 2.3.1.30). Catalysed by serine O-acetyltransferase: cysE (LV780_05095), LV780_16800.
* Hydrogen sulfide + O-Acetyl-L-serine <=> Acetate + L-Cysteine. O-Acetyl-L-serine + Hydrogen sulfide <=> L-Cysteine + Acetate (R00897, EC 2.5.1.47). Catalysed by cysteine synthase: LV780_03390, cysK (LV780_13285).
* L-Serine <=> 5,10-Methylenetetrahydromethanopterin. L-Serine + 5,6,7,8-Tetrahydromethanopterin <=> 5,10-Methylenetetrahydromethanopterin + Glycine + H2O (R09099, EC 2.1.2.1). Catalysed by glycine hydroxymethyltransferase: LV780_01560.
* 2-Phospho-D-glycerate <=> 3-Phospho-D-glycerate (R01518, EC 5.4.2.12). Catalysed by 2,3-bisphosphoglycerate-independent phosphoglycerate mutase: gpmI (LV780_12965).
* alpha-D-Glucose 6-phosphate <=> beta-D-Fructose 6-phosphate (R02740, EC 5.3.1.9). Catalysed by glucose-6-phosphate isomerase: pgi.
* 3-Fumarylpyruvate <=> Fumarate + Pyruvate. 3-Fumarylpyruvate + H2O <=> Fumarate + Pyruvate (R01085, EC 3.7.1.20). Catalysed by fumarylpyruvate hydrolase: LV780_12655.
* 4-Hydroxybenzoate <=> Phenol. 4-Hydroxybenzoate <=> Phenol + CO2 (R01238, EC 4.1.1.61). Catalysed by flavin prenyltransferase: LV780_10880.
* Formate <=> CO2. Formate + NAD+ <=> H+ + CO2 + NADH (R00519, EC 1.17.1.9). Catalysed by formate dehydrogenase major subunit: fdhF (LV780_13685); formate dehydrogenase iron-sulfur subunit: LV780_13680; formate dehydrogenase subunit delta: LV780_13695; formate dehydrogenase subunit gamma: LV780_13675.
* Formaldehyde <=> S-(Hydroxymethyl)glutathione. Glutathione + Formaldehyde <=> S-(Hydroxymethyl)glutathione (R06982, EC 4.4.1.22). Catalysed by S-(hydroxymethyl)glutathione synthase: gfa (LV780_08635).
* S-(Hydroxymethyl)glutathione <=> S-Formylglutathione. S-(Hydroxymethyl)glutathione + NAD+ <=> S-Formylglutathione + NADH + H+ (R06983, EC 1.1.1.284). Catalysed by S-(hydroxymethyl)glutathione dehydrogenase / alcohol dehydrogenase: LV780_08630.
* S-Formylglutathione <=> Formate. S-Formylglutathione + H2O <=> Formate + Glutathione (R00527, EC 3.1.2.12). Catalysed by S-formylglutathione hydrolase: fghA (LV780_12010).
* 2-Dehydro-3-deoxy-D-gluconate <=> (4S)-4,6-Dihydroxy-2,5-dioxohexanoate. 2-Dehydro-3-deoxy-D-gluconate + NAD+ <=> (4S)-4,6-Dihydroxy-2,5-dioxohexanoate + NADH + H+ (R01542, EC 1.1.1.127). Catalysed by 2-dehydro-3-deoxy-D-gluconate 5-dehydrogenase: LV780_07025, kduD (LV780_10965).
* L-Aspartate 4-semialdehyde <=> (2S,4S)-4-Hydroxy-2,3,4,5-tetrahydrodipicolinate. L-Aspartate 4-semialdehyde + Pyruvate <=> (2S,4S)-4-Hydroxy-2,3,4,5-tetrahydrodipicolinate + H2O (R10147, EC 4.3.3.7). Catalysed by 4-hydroxy-tetrahydrodipicolinate synthase: dapA (LV780_00550), LV780_09105.
* 5-Hydroxyectoine <=> (2S,3S)-2-Acetamido-3-hydroxy-4-aminobutyrate. 5-Hydroxyectoine + H2O <=> (2S,3S)-2-Acetamido-3-hydroxy-4-aminobutyrate (R13638, EC 3.5.4.44). Catalysed by ectoine hydrolase: doeA.
* (2S,3S)-2-Acetamido-3-hydroxy-4-aminobutyrate <=> 4-Amino-L-allothreonine. (2S,3S)-2-Acetamido-3-hydroxy-4-aminobutyrate + H2O <=> 4-Amino-L-allothreonine + Acetate (R13639, EC 3.5.1.125). Catalysed by N2-acetyl-L-2,4-diaminobutanoate deacetylase: doeB.
* 3-Hydroxypimeloyl-CoA <=> 3-Oxopimeloyl-CoA. 3-Hydroxypimeloyl-CoA + NAD+ <=> 3-Oxopimeloyl-CoA + NADH + H+ (R05305, EC 1.1.1.35). Catalysed by 3-hydroxyacyl-CoA dehydrogenase / enoyl-CoA hydratase / 3-hydroxybutyryl-CoA epimerase: LV780_10400; 3-hydroxyacyl-CoA dehydrogenase: LV780_13780.
* Xanthine <=> Urate. Xanthine + NAD+ + H2O <=> Urate + NADH + H+ (R02103, EC 1.17.1.4). Catalysed by xanthine dehydrogenase YagR molybdenum-binding subunit: LV780_15475; xanthine dehydrogenase YagS FAD-binding subunit: LV780_15480; xanthine dehydrogenase small subunit: xdhA (LV780_15930); xanthine dehydrogenase large subunit: LV780_15935; xanthine dehydrogenase YagT iron-sulfur-binding subunit: LV780_15485.
* 5-Hydroxyisourate <=> 5-Hydroxy-2-oxo-4-ureido-2,5-dihydro-1H-imidazole-5-carboxylate. 5-Hydroxyisourate + H2O <=> 5-Hydroxy-2-oxo-4-ureido-2,5-dihydro-1H-imidazole-5-carboxylate (R06601, EC 3.5.2.17). Catalysed by 5-hydroxyisourate hydrolase: uraH (LV780_12685).
* (S)-Allantoin <=> Allantoate. (S)-Allantoin + H2O <=> Allantoate (R02425, EC 3.5.2.5). Catalysed by allantoinase: puuE (LV780_12690).
* Urea <=> HCO3- + Ammonia. Urea + 2 H2O <=> HCO3- + 2 Ammonia (R13420, EC 3.5.1.5). Catalysed by urease subunit alpha: ureC (LV780_04285); urease subunit beta: LV780_04275; urease subunit gamma: LV780_04270.
* Ammonia <=> L-Glutamine. ATP + L-Glutamate + Ammonia <=> ADP + Orthophosphate + L-Glutamine (R00253, EC 6.3.1.2). Catalysed by glutamine synthetase: LV780_03590, LV780_03600, glnA (LV780_06135), LV780_07305, LV780_12625.
* (S)-Ureidoglycine <=> (S)-Ureidoglycolate. (S)-Ureidoglycine + H2O <=> (S)-Ureidoglycolate + Ammonia (R05554, EC 3.5.3.26). Catalysed by (S)-ureidoglycine aminohydrolase: LV780_12695.
* (S)-Allantoin <=> (R)(-)-Allantoin (R03925, EC 5.1.99.3). Catalysed by allantoin racemase: LV780_17580.
* Acrylic acid <=> Acrylamide. Acrylic acid + Ammonia <=> Acrylamide + H2O (R05551, EC 3.5.1.4). Catalysed by amidase: LV780_13740.
* 3'-Phosphoadenylyl sulfate <=> Adenylyl sulfate. 3'-Phosphoadenylyl sulfate + H2O <=> Adenylyl sulfate + Orthophosphate (R00508, EC 3.1.3.7). Catalysed by 3'(2'), 5'-bisphosphate nucleotidase: cysQ (LV780_14275).
* Sulfite <=> Sulfate. Sulfite + Quinone + H2O <=> Sulfate + Hydroquinone (R11487, EC 1.8.5.6). Catalysed by sulfite dehydrogenase (quinone) subunit SoeA: LV780_16745; sulfite dehydrogenase (quinone) subunit SoeB: LV780_16740; sulfite dehydrogenase (quinone) subunit SoeC: LV780_16735.
* O-Succinyl-L-homoserine + Hydrogen sulfide <=> L-Homocysteine + Succinate (R01288, EC 2.5.1.48, 2.5.1.-). Catalysed by cystathionine gamma-synthase: LV780_21420; O-succinylhomoserine sulfhydrylase: metZ (LV780_02910).
* Hydrogen sulfide <=> Polysulfide. n Hydrogen sulfide + n Quinone <=> Polysulfide + n Hydroquinone (R10152, EC 1.8.5.4). Catalysed by sulfide:quinone oxidoreductase: LV780_19815.
* Nitrogen <=> Ammonia. 16 ATP + Nitrogen + 8 Reduced ferredoxin + 8 H+ + 16 H2O <=> 16 Orthophosphate + 16 ADP + 8 Oxidized ferredoxin + 2 Ammonia + Hydrogen (R05185, EC 1.18.6.1). Catalysed by nitrogenase molybdenum-iron protein alpha chain: nifD; nitrogenase iron protein NifH: nifH, LV780_16710; nitrogenase molybdenum-iron protein beta chain: nifK, LV780_16720.
* Thiosulfate <=> Sulfite. Thiosulfate + Cyanide ion <=> Sulfite + Thiocyanate (R01931, EC 2.8.1.1). Catalysed by thiosulfate/3-mercaptopyruvate sulfurtransferase: sseA (LV780_00540), LV780_07855, LV780_16850.
* D-Glucose 1-phosphate <=> UDP-glucose. UTP + D-Glucose 1-phosphate <=> Diphosphate + UDP-glucose (R00289, EC 2.7.7.9). Catalysed by UTP--glucose-1-phosphate uridylyltransferase: LV780_08680, galU (LV780_14285), LV780_20055.
* UDP-glucose <=> UDP-glucuronate. UDP-glucose + H2O + 2 NAD+ <=> UDP-glucuronate + 2 NADH + 2 H+ (R00286, EC 1.1.1.22). Catalysed by UDPglucose 6-dehydrogenase: LV780_02600, LV780_20060.
* O-Phospho-L-serine <=> L-Serine. O-Phospho-L-serine + H2O <=> L-Serine + Orthophosphate (R00582, EC 3.1.3.3). Catalysed by phosphoserine phosphatase: serB (LV780_00035).
* (R)-Lactate <=> Pyruvate. (R)-Lactate + NAD+ <=> Pyruvate + NADH + H+ (R00704, EC 1.1.1.28). Catalysed by D-lactate dehydrogenase: LV780_10570.
* Ethanol <=> Acetaldehyde. Ethanol + NAD+ <=> Acetaldehyde + NADH + H+ (R00754, EC 1.1.1.1). Catalysed by alcohol dehydrogenase: LV780_12565; S-(hydroxymethyl)glutathione dehydrogenase / alcohol dehydrogenase: LV780_08630.
* D-Fructose 1-phosphate <=> Glycerone phosphate. D-Fructose 1-phosphate <=> Glycerone phosphate + D-Glyceraldehyde (R02568, EC 4.1.2.13). Catalysed by fructose-bisphosphate aldolase, class II: fba; fructose-bisphosphate aldolase, class I: LV780_05120.
* alpha-D-Glucose <=> beta-D-Glucose (R01602, EC 5.1.3.3). Catalysed by aldose 1-epimerase: LV780_15765.
* beta-D-Glucose <=> beta-D-Glucose 6-phosphate. ATP + beta-D-Glucose <=> ADP + beta-D-Glucose 6-phosphate (R01600, EC 2.7.1.2). Catalysed by glucokinase: LV780_05365.
* alpha-D-Glucose <=> alpha-D-Glucose 6-phosphate. ATP + alpha-D-Glucose <=> ADP + alpha-D-Glucose 6-phosphate (R01786, EC 2.7.1.2). Catalysed by glucokinase: LV780_05365.
* D-Glucose 1-phosphate <=> alpha-D-Glucose 6-phosphate (R00959, EC 5.4.2.2). Catalysed by phosphoglucomutase: LV780_05325.
* D-Glucuronate <=> D-Fructuronate (R01482, EC 5.3.1.12). Catalysed by glucuronate isomerase: uxaC.
* Pyridoxamine <=> Pyridoxal. Pyridoxamine + H2O + Oxygen <=> Pyridoxal + Ammonia + Hydrogen peroxide (R01710, EC 1.4.3.5). Catalysed by pyridoxamine 5'-phosphate oxidase: pdxH (LV780_04610).
* Pyridoxine <=> Pyridoxal. Pyridoxine + Oxygen <=> Pyridoxal + Hydrogen peroxide (R01711, EC 1.4.3.5). Catalysed by pyridoxamine 5'-phosphate oxidase: pdxH.
* O-Phospho-L-homoserine <=> L-Threonine. O-Phospho-L-homoserine + H2O <=> L-Threonine + Orthophosphate (R01466, EC 4.2.3.1). Catalysed by threonine synthase: thrC (LV780_02820).
* L-Threonine <=> Glycine. L-Threonine <=> Glycine + Acetaldehyde (R00751, EC 4.1.2.48). Catalysed by threonine aldolase: LV780_09890.
* L-Homoserine <=> L-Aspartate 4-semialdehyde. L-Homoserine + NAD+ <=> L-Aspartate 4-semialdehyde + NADH + H+ (R01773, EC 1.1.1.3). Catalysed by homoserine dehydrogenase: LV780_03450.
* L-Homoserine <=> L-Aspartate 4-semialdehyde. L-Homoserine + NADP+ <=> L-Aspartate 4-semialdehyde + NADPH + H+ (R01775, EC 1.1.1.3). Catalysed by homoserine dehydrogenase: LV780_03450.
* L-Homoserine <=> O-Succinyl-L-homoserine. Succinyl-CoA + L-Homoserine <=> CoA + O-Succinyl-L-homoserine (R01777, EC 2.3.1.46). Catalysed by homoserine O-succinyltransferase/O-acetyltransferase: metA (LV780_09735).
* D-Mannonate <=> D-Fructuronate. D-Mannonate + NAD+ <=> D-Fructuronate + NADH + H+ (R02454, EC 1.1.1.57). Catalysed by fructuronate reductase: LV780_10960.
* Trimethylamine N-oxide <=> Trimethylamine. Trimethylamine + 2 Ferricytochrome c + H2O <=> Trimethylamine N-oxide + 2 Ferrocytochrome c + 2 H+ (R02560, EC 1.7.2.3). Catalysed by trimethylamine-N-oxide reductase (cytochrome c): torA (LV780_21105).
* N-Succinyl-LL-2,6-diaminoheptanedioate <=> LL-2,6-Diaminoheptanedioate. N-Succinyl-LL-2,6-diaminoheptanedioate + H2O <=> Succinate + LL-2,6-Diaminoheptanedioate (R02734, EC 3.5.1.18). Catalysed by succinyl-diaminopimelate desuccinylase: dapE (LV780_00235), LV780_11415.
* LL-2,6-Diaminoheptanedioate <=> meso-2,6-Diaminoheptanedioate (R02735, EC 5.1.1.7). Catalysed by diaminopimelate epimerase: dapF (LV780_12975).
* meso-2,6-Diaminoheptanedioate <=> L-Lysine. meso-2,6-Diaminoheptanedioate <=> L-Lysine + CO2 (R00451, EC 4.1.1.20). Catalysed by diaminopimelate decarboxylase: lysA (LV780_11180).
* L-Fuculose 1-phosphate <=> (S)-Lactaldehyde + Glycerone phosphate. L-Fuculose 1-phosphate <=> Glycerone phosphate + (S)-Lactaldehyde (R02262, EC 4.1.2.17). Catalysed by L-fuculose-phosphate aldolase: LV780_10925.
* D-Fructose <=> D-Fructose 1-phosphate. Protein N(pi)-phospho-L-histidine + D-Fructose <=> Protein histidine + D-Fructose 1-phosphate (R03232, EC 2.7.1.202). Catalysed by fructose PTS system EIIBC or EIIC component: LV780_02780.
* 2-Carboxy-2,5-dihydro-5-oxofuran-2-acetate <=> 2-Oxo-2,3-dihydrofuran-5-acetate. 2-Carboxy-2,5-dihydro-5-oxofuran-2-acetate <=> 2-Oxo-2,3-dihydrofuran-5-acetate + CO2 (R03470, EC 4.1.1.44). Catalysed by 4-carboxymuconolactone decarboxylase: LV780_08875.
* 3-Hydroxy-3-(4-methylpent-3-en-1-yl)glutaryl-CoA <=> 7-Methyl-3-oxo-6-octenoyl-CoA. 3-Hydroxy-3-(4-methylpent-3-en-1-yl)glutaryl-CoA <=> 7-Methyl-3-oxo-6-octenoyl-CoA + Acetate (R08090, EC 4.1.3.4). Catalysed by hydroxymethylglutaryl-CoA lyase: LV780_08940.
* (2E)-5-Methylhexa-2,4-dienoyl-CoA <=> 3-Hydroxy-5-methylhex-4-enoyl-CoA. (2E)-5-Methylhexa-2,4-dienoyl-CoA + H2O <=> 3-Hydroxy-5-methylhex-4-enoyl-CoA (R08093, EC 4.2.1.17). Catalysed by 3-hydroxyacyl-CoA dehydrogenase / enoyl-CoA hydratase / 3-hydroxybutyryl-CoA epimerase: LV780_10400.
* 3-Hydroxy-5-methylhex-4-enoyl-CoA <=> 5-Methyl-3-oxo-4-hexenoyl-CoA. 3-Hydroxy-5-methylhex-4-enoyl-CoA + NAD+ <=> 5-Methyl-3-oxo-4-hexenoyl-CoA + NADH + H+ (R08094, EC 1.1.1.35). Catalysed by 3-hydroxyacyl-CoA dehydrogenase / enoyl-CoA hydratase / 3-hydroxybutyryl-CoA epimerase: LV780_10400.
* O-Phospho-L-serine <=> 3-Phosphonooxypyruvate. O-Phospho-L-serine + 2-Oxoglutarate <=> 3-Phosphonooxypyruvate + L-Glutamate (R04173, EC 2.6.1.52). Catalysed by phosphoserine aminotransferase: LV780_00040.
* 2,3,4,5-Tetrahydrodipicolinate <=> (2S,4S)-4-Hydroxy-2,3,4,5-tetrahydrodipicolinate. 2,3,4,5-Tetrahydrodipicolinate + NAD+ + H2O <=> (2S,4S)-4-Hydroxy-2,3,4,5-tetrahydrodipicolinate + NADH + H+ (R04198, EC 1.17.1.8). Catalysed by 4-hydroxy-tetrahydrodipicolinate reductase: dapB (LV780_13265).
* 2,3,4,5-Tetrahydrodipicolinate <=> (2S,4S)-4-Hydroxy-2,3,4,5-tetrahydrodipicolinate. 2,3,4,5-Tetrahydrodipicolinate + NADP+ + H2O <=> (2S,4S)-4-Hydroxy-2,3,4,5-tetrahydrodipicolinate + NADPH + H+ (R04199, EC 1.17.1.8). Catalysed by 4-hydroxy-tetrahydrodipicolinate reductase: dapB.
* 2,3,4,5-Tetrahydrodipicolinate <=> N-Succinyl-2-L-amino-6-oxoheptanedioate. Succinyl-CoA + 2,3,4,5-Tetrahydrodipicolinate + H2O <=> CoA + N-Succinyl-2-L-amino-6-oxoheptanedioate (R04365, EC 2.3.1.117). Catalysed by 2,3,4,5-tetrahydropyridine-2,6-dicarboxylate N-succinyltransferase: dapD (LV780_00225).
* N-Succinyl-LL-2,6-diaminoheptanedioate <=> N-Succinyl-2-L-amino-6-oxoheptanedioate. N-Succinyl-LL-2,6-diaminoheptanedioate + 2-Oxoglutarate <=> N-Succinyl-2-L-amino-6-oxoheptanedioate + L-Glutamate (R04475, EC 2.6.1.17). Catalysed by acetylornithine/N-succinyldiaminopimelate aminotransferase: LV780_12100.
* Chloroacetaldehyde <=> Chloroacetic acid. Chloroacetaldehyde + NAD+ + H2O <=> Chloroacetic acid + NADH + H+ (R05286, EC 1.2.1.3). Catalysed by aldehyde dehydrogenase (NAD+): LV780_13405, LV780_19070.
* trans-3-Chloro-2-propene-1-ol <=> trans-3-Chloroallyl aldehyde. trans-3-Chloro-2-propene-1-ol + NAD+ <=> trans-3-Chloroallyl aldehyde + NADH + H+ (R05233, EC 1.1.1.1). Catalysed by alcohol dehydrogenase: LV780_12565; S-(hydroxymethyl)glutathione dehydrogenase / alcohol dehydrogenase: LV780_08630.
* trans-3-Chloroallyl aldehyde <=> trans-3-Chloroacrylic acid. trans-3-Chloroallyl aldehyde + H2O <=> trans-3-Chloroacrylic acid + 2 H+ (R05237, EC 1.2.1.3). Catalysed by aldehyde dehydrogenase (NAD+): LV780_13405, LV780_19070.
* cis-3-Chloro-2-propene-1-ol <=> cis-3-Chloroallyl aldehyde. cis-3-Chloro-2-propene-1-ol + NAD+ <=> cis-3-Chloroallyl aldehyde + NADH + H+ (R05234, EC 1.1.1.1). Catalysed by alcohol dehydrogenase: LV780_12565; S-(hydroxymethyl)glutathione dehydrogenase / alcohol dehydrogenase: LV780_08630.
* cis-3-Chloroallyl aldehyde <=> cis-3-Chloroacrylic acid. cis-3-Chloroallyl aldehyde + H2O <=> cis-3-Chloroacrylic acid + 2 H+ (R05238, EC 1.2.1.3). Catalysed by aldehyde dehydrogenase (NAD+): LV780_13405, LV780_19070.
* Phenylpropanoate <=> cis-3-(Carboxy-ethyl)-3,5-cyclo-hexadiene-1,2-diol. Phenylpropanoate + Oxygen + NADH + H+ <=> cis-3-(Carboxy-ethyl)-3,5-cyclo-hexadiene-1,2-diol + NAD+ (R06782, EC 1.14.12.19). Catalysed by 3-phenylpropionate/trans-cinnamate dioxygenase ferredoxin reductase component: LV780_12835.
* Lactoyl-CoA <=> (S)-Lactate. Lactoyl-CoA + Acetate <=> (S)-Lactate + Acetyl-CoA (R05508, EC 2.8.3.1). Catalysed by propionate CoA-transferase: LV780_06960, LV780_07030.
* Urea-1-carboxylate <=> CO2. Urea-1-carboxylate + H2O <=> 2 CO2 + 2 Ammonia (R00005, EC 3.5.1.54). Catalysed by allophanate hydrolase: LV780_09135.
* D-Mannonate <=> 2-Dehydro-3-deoxy-D-gluconate. D-Mannonate <=> 2-Dehydro-3-deoxy-D-gluconate + H2O (R05606, EC 4.2.1.8). Catalysed by mannonate dehydratase: uxuA (LV780_01820).
* 1-Hydroxymethylnaphthalene <=> 1-Naphthaldehyde. 1-Hydroxymethylnaphthalene + NAD+ <=> 1-Naphthaldehyde + NADH + H+ (R06917, EC 1.1.1.1). Catalysed by alcohol dehydrogenase: LV780_12565; S-(hydroxymethyl)glutathione dehydrogenase / alcohol dehydrogenase: LV780_08630.
* (2-Naphthyl)methanol <=> 2-Naphthaldehyde. (2-Naphthyl)methanol + NAD+ <=> 2-Naphthaldehyde + NADH + H+ (R06927, EC 1.1.1.1). Catalysed by alcohol dehydrogenase: LV780_12565; S-(hydroxymethyl)glutathione dehydrogenase / alcohol dehydrogenase: LV780_08630.
* 2-Phenylacetamide <=> Phenylacetic acid. 2-Phenylacetamide + H2O <=> Phenylacetic acid + Ammonia (R02540, EC 3.5.1.4). Catalysed by amidase: LV780_13740.
* Benzamide <=> Benzoate. Benzamide + H2O <=> Benzoate + Ammonia (R05590, EC 3.5.1.4). Catalysed by amidase: LV780_13740.
* Trinitrotoluene <=> 4-Hydroxylamino-2,6-dinitrotoluene. Trinitrotoluene + 2 NADPH + 2 H+ <=> 4-Hydroxylamino-2,6-dinitrotoluene + 2 NADP+ + H2O (R08014, EC 1.-.-.-). Catalysed by N-ethylmaleimide reductase: LV780_05425.
* 2,4-Diamino-6-nitrotoluene <=> 2,4-Diamino-6-hydroxylaminotoluene (R08034, EC 1.12.99.6). Catalysed by hydrogenase large subunit: LV780_18930; hydrogenase small subunit: LV780_18925; uptake hydrogenase small subunit: LV780_18910; uptake hydrogenase large subunit: LV780_18915.
* Trinitrotoluene <=> 4-Hydroxylamino-2,6-dinitrotoluene. Trinitrotoluene + 2 NADH + 2 H+ <=> 4-Hydroxylamino-2,6-dinitrotoluene + 2 NAD+ + H2O (R08017, EC 1.-.-.-). Catalysed by N-ethylmaleimide reductase: LV780_05425.
* Trinitrotoluene <=> 2-Hydroxylamino-4,6-dinitrotoluene. Trinitrotoluene + 2 NADH + 2 H+ <=> 2-Hydroxylamino-4,6-dinitrotoluene + 2 NAD+ + H2O (R08042, EC 1.-.-.-). Catalysed by N-ethylmaleimide reductase: LV780_05425.
* L-Fucose <=> L-Fucono-1,5-lactone. L-Fucose + NAD+ <=> L-Fucono-1,5-lactone + NADH + H+ (R08926, EC 1.1.1.122). Catalysed by D-threo-aldose 1-dehydrogenase: LV780_04070.
* 2-Dehydro-3-deoxy-L-fuconate <=> 2,4-Diketo-3-deoxy-L-fuconate. 2-Dehydro-3-deoxy-L-fuconate + NAD+ <=> 2,4-Diketo-3-deoxy-L-fuconate + NADH + H+ (R10690, EC 1.1.1.434). Catalysed by 2-dehydro-3-deoxy-L-fuconate 4-dehydrogenase: LV780_06580, LV780_15225.
* Methanesulfonic acid <=> Sulfite. Methanesulfonic acid + Reduced FMN + Oxygen <=> FMN + Sulfite + H2O + Formaldehyde (R10206, EC 1.14.14.34, 1.14.14.5). Catalysed by FMN reductase: msuE (LV780_16725).

[Other genes on the map]
* kduI (LV780_10970): 5-dehydro-4-deoxy-D-glucuronate isomerase [K01815; EC 5.3.1.17]
* LV780_04065: 2Fe-2S iron-sulfur cluster-binding protein [K04755]
* LV780_10975: cupin domain-containing protein [K26933; EC 4.2.99.25]

Name of this pathway: Microbial metabolism in diverse environments - Cereibacter azotoformans
KEGG pathway cazt01120

[Modules complete in this genome]
* Pentose phosphate pathway, non-oxidative phase, fructose-6P => ribose-5P (M00007)
* Entner-Doudoroff pathway, glucose-6P => glyceraldehyde-3P + pyruvate (M00008)
* Ethylmalonyl pathway (M00373)
* Denitrification, nitrate => nitrogen (M00529)
* Sulfur oxidation, SOX system, thiosulfate => sulfate (M00595)
* Phosphate acetyltransferase-acetate kinase pathway, acetyl-CoA => acetate (M00579)
* Reductive pentose phosphate cycle (Calvin cycle) (M00165)
* CAM (Crassulacean acid metabolism), light (M00169)
* Nitrogen fixation, nitrogen => ammonia (M00175)
* Ectoine degradation, ectoine => aspartate (M00919)
